Phospholipid Biosynthesis CL(10:0/16:1(9Z)/10:0/16:1(9Z)) (SMP0560703)

Organism: Tatumella ptyseos ATCC 33301
Category: Metabolite Pathway / Metabolic
Propagated by homology from SMP0001767

Summary
Phospholipids are membrane components in E. coli. The major phospholipids of E. coli are phosphatidylethanolamine, phosphatidylglycerol, and cardiolipin. All phospholipids contain sn-glycerol-3-phosphate esterified with fatty acids at the sn-1 and sn-2 positions. The reaction starts from a glycerone phosphate (dihydroxyacetone phosphate) produced in glycolysis. The glycerone phosphate is transformed into an sn-glycerol 3-phosphate (glycerol 3 phosphate) by NADPH-driven glycerol-3-phosphate dehydrogenase. sn-Glycerol 3-phosphate is transformed to a 1-acyl-sn-glycerol 3-phosphate (lysophosphatidic acid). This can be achieved by an sn-glycerol-3-phosphate acyltransferase that interacts either with a long-chain acyl-CoA or with an acyl-[acp]. The 1-acyl-sn-glycerol 3-phosphate is transformed into a 1,2-diacyl-sn-glycerol 3-phosphate (phosphatidic acid) through a 1-acylglycerol-3-phosphate O-acyltransferase. This compound is then converted into a CPD-diacylglycerol through a CTP phosphatidate cytididyltransferase. CPD-diacylglycerol can be transformed either into an L-1-phosphatidylserine or an L-1-phosphatidylglycerol-phosphate through a phosphatidylserine synthase or a phosphatidylglycerophosphate synthase, respectively. The L-1-phosphatidylserine transforms into L-1-phosphatidylethanolamine through a phosphatidylserine decarboxylase. On the other hand, L-1-phosphatidylglycerol-phosphate gets transformed into an L-1-phosphatidyl-glycerol through a phosphatidylglycerophosphatase. These 2 products combine to produce a cardiolipin and an ethanolamine. The L-1 phosphatidyl-glycerol can also interact with cardiolipin synthase resulting in a glycerol and a cardiolipin.